Mevalonate Branch of Isoprenoid Biosynthesis in Flavobacterium johnsoniae UW101
Subsystem of Flavobacterium_johnsonia_johnsoniae_UW101_SEED_model (yw595/SEED), a genome-scale metabolic model of Flavobacterium johnsoniae UW101. It holds 9 reactions and 8 genes.

- H2O + Acetyl-CoA + Acetoacetyl-CoA -> CoA + H+ + HMG-CoA in the cytosol. (S)-3-Hydroxy-3-methylglutaryl-CoA acetoacetyl-CoA-lyase (EC 2.3.3.10), encoded by peg.675.
- 2 NADPH + 2 H+ + HMG-CoA -> 2 NADP + CoA + Mevalonic acid in the cytosol. (R)-Mevalonate:NADP+ oxidoreductase (CoA acylating) (EC 1.1.1.34), encoded by peg.1412.
- ATP + Mevalonic acid <-> ADP + 5-phosphomevalonate in the cytosol. ATP:(R)-mevalonate 5-phosphotransferase (EC 2.7.1.36), encoded by peg.1381.
- Pyruvate + H+ + Glyceraldehyde3-phosphate -> CO2 + 1-deoxy-D-xylulose5-phosphate in the cytosol. 1-Deoxy-D-xylulose-5-phosphate pyruvate-lyase (carboxylating) (EC 2.2.1.7), encoded by peg.1517.
- ATP + 5-diphosphomevalonate -> ADP + Phosphate + CO2 + Isopentenyldiphosphate in the cytosol. ATP:(R)-5-diphosphomevalonate carboxy-lyase (dehydrating) (EC 4.1.1.33), encoded by peg.1383.
- Isopentenyldiphosphate <-> DMAPP in the cytosol. Isopentenyl-diphosphate delta3-delta2-isomerase (EC 5.3.3.2), encoded by peg.267.
- 7 Isopentenyldiphosphate + trans,trans,cis-Geranylgeranyl diphosphate -> 7 PPi + Bactoprenyl diphosphate in the cytosol. di-trans,poly-cis-Decaprenyl-diphosphate:isopentenyl-diphosphate (EC 2.5.1.31), encoded by peg.1685.
- Isopentenyldiphosphate + Farnesyldiphosphate -> PPi + trans,trans,cis-Geranylgeranyl diphosphate in the cytosol. Farnesyl diphosphate:Isopentenyl diphosphate farnesyl transferase (EC 2.5.1.-), encoded by peg.1685.
- CTP + 2-C-methyl-D-erythritol4-phosphate <-> PPi + 4--cytidine5-diphospho-2-C-methyl-D-erythritol in the cytosol. CTP: 2-C-Methyl-D-erythritol 4-phosphate cytidylyltransferase (EC 2.7.7.60), encoded by peg.2229.

Genes: peg.675, peg.267, peg.1685, peg.1517, peg.1381, peg.1383, peg.1412, peg.2229